One subsystem of SRR9219941.asm1 (Gibbons-Lab/2021_microbiome_course_data), a genome-scale metabolic model of an organism or community that the file does not name: 8 reactions and 6 genes.
The model file names no subsystems; reactions are grouped by the subsystem or pathway that their identifiers have in BiGG, VMH, KEGG or MetaCyc, so a group may be only a fragment of its pathway.

1. Adenosylcobinamide-phosphate synthase, EC 6.3.1.10
   Adenosyl-cobyric acid + 1-Aminopropan-2-ol + ATP -> Adenosyl cobinamide + ADP + H+ + Phosphate  (cytosol)
   Genes: k141_174_10
   KEGG R07302; MetaNetX MNXR95438

2. Adenosylcobinamide-phosphate synthase, EC 6.3.1.10
   Adenosyl-cobyric acid + D-1-Aminopropan-2-ol O-phosphate + ATP -> Adenosyl cobinamide phosphate + ADP + H+ + Phosphate  (cytosol)
   Genes: k141_174_10 or k141_75_2
   Rhea 21896, 21897; KEGG R06529; MetaNetX MNXR95439

3. Hydroxymethylpyrimidine kinase (CTP)
   4-Amino-5-hydroxymethyl-2-methylpyrimidine + CTP -> 4-Amino-2-methyl-5-phosphomethylpyrimidine + CDP + H+  (cytosol)
   Genes: k141_253_57
   MetaNetX MNXR143165

4. Hydroxymethylpyrimidine kinase (UTP)
   4-Amino-5-hydroxymethyl-2-methylpyrimidine + UTP -> 4-Amino-2-methyl-5-phosphomethylpyrimidine + H+ + UDP  (cytosol)
   Genes: k141_253_57
   MetaNetX MNXR143166

5. Hydroxymethylpyrimidine kinase (GTP)
   4-Amino-5-hydroxymethyl-2-methylpyrimidine + GTP -> 4-Amino-2-methyl-5-phosphomethylpyrimidine + GDP + H+  (cytosol)
   Genes: k141_253_57
   MetaNetX MNXR143167

6. 5,10-methylenetetrahydrofolate reductase (FADH2), EC 1.7.99.5
   FADH2 + H+ + 5,10-Methylenetetrahydrofolate -> 5-Methyltetrahydrofolate + FAD  (cytosol)
   Genes: k141_223_108
   MetaNetX MNXR101753

7. Phosphopantothenate-cysteine ligase, EC 6.3.2.5
   D-4'-Phosphopantothenate + CTP + L-Cysteine -> N-((R)-4-Phosphopantothenoyl)-L-cysteine + CDP + H+ + Phosphate  (cytosol)
   Genes: k141_121_45
   MetaNetX MNXR103118

8. Protoporphyrinogen oxidase (anaerobic, menaquinone)
   3 Menaquinone 8 + Protoporphyrinogen IX -> 3 Menaquinol 8 + Protoporphyrin  (cytosol)
   Genes: k141_77_80
   Rhea 30575, 30576; MetaNetX MNXR103129

Subsystem: Vitamins and Cofactor Biosynthesis